Pathway: Butanoate metabolism - Enterococcus faecalis DENG1
KEGG pathway efn00650
Organism: Enterococcus faecalis DENG1 (Prokaryotes > Bacteria > Bacilli > Enterococcus)
The steps and any description are KEGG's general ones. This genome's genes are matched to them by orthology.
Class: Metabolism > Carbohydrate metabolism

## Reactions
  Acetoacetyl-CoA + Acetyl-CoA => (S)-3-Hydroxy-3-methylglutaryl-CoA. (S)-3-Hydroxy-3-methylglutaryl-CoA + CoA <=> Acetyl-CoA + H2O + Acetoacetyl-CoA (R01978, EC 2.3.3.10). Catalysed by hydroxymethylglutaryl-CoA synthase: DENG_01523.
  Pyruvate => Acetyl-CoA. Acetyl-CoA + Formate <=> CoA + Pyruvate (R00212, EC 2.3.1.54). Catalysed by formate C-acetyltransferase: pflD (DENG_01781).
  Pyruvate => (S)-2-Acetolactate. (S)-2-Acetolactate + CO2 <=> 2 Pyruvate (R00226, EC 2.2.1.6). Catalysed by acetolactate synthase I/II/III large subunit: ilvB (DENG_01357).
  (S)-2-Acetolactate => (R)-Acetoin. (S)-2-Acetolactate <=> (R)-Acetoin + CO2 (R02948, EC 4.1.1.5). Catalysed by acetolactate decarboxylase: alsD (DENG_01358).
  Pyruvate => Acetyl-CoA. 2 Reduced ferredoxin + Acetyl-CoA + CO2 + 2 H+ <=> 2 Oxidized ferredoxin + Pyruvate + CoA (R01196, EC 1.2.7.1). Catalysed by pyruvate-ferredoxin/flavodoxin oxidoreductase: nifJ (DENG_02199), nifJ (DENG_02495).
  Butanal => Butanoyl-CoA. Butanal + CoA + NAD+ <=> Butanoyl-CoA + NADH + H+ (R01172, EC 1.2.1.10). Catalysed by acetaldehyde dehydrogenase (acetylating): DENG_01794; acetaldehyde dehydrogenase / alcohol dehydrogenase: adhE (DENG_00950).
  Butanoyl-CoA <=> Butanoylphosphate. Butanoyl-CoA + Orthophosphate <=> CoA + Butanoylphosphate (R01174, EC 2.3.1.19). Catalysed by phosphate butyryltransferase: ptb (DENG_01836).
  Butanoic acid <=> Butanoylphosphate. ATP + Butanoic acid <=> ADP + Butanoylphosphate (R01688, EC 2.7.2.7). Catalysed by butyrate kinase: buk (DENG_01835).
  Glutaconyl-1-CoA => Crotonoyl-CoA. Glutaconyl-1-CoA <=> Crotonoyl-CoA + CO2 (R03028, EC 1.3.8.6, 7.2.4.5). Catalysed by carboxybiotin decarboxylase: oadB (DENG_03217); glutaconyl-CoA/methylmalonyl-CoA decarboxylase subunit gamma: DENG_03218.
